# Folate biosynthesis - Alcaligenes faecalis JQ135
KEGG pathway afq00790
Organism: Alcaligenes faecalis JQ135 (Prokaryotes > Bacteria > Betaproteobacteria > Alcaligenes)
Projected from a reference pathway through KEGG orthologs, so not all of it need apply to this organism.
Class: Metabolism > Metabolism of cofactors and vitamins

[Molybdenum cofactor biosynthesis, GTP => molybdenum cofactor (module M00880, complete in this genome)]
1) GTP => (8S)-3',8-Cyclo-7,8-dihydroguanosine 5'-triphosphate. GTP + S-Adenosyl-L-methionine + Reduced acceptor <=> (8S)-3',8-Cyclo-7,8-dihydroguanosine 5'-triphosphate + 5'-Deoxyadenosine + L-Methionine + Acceptor (R09394, EC 4.1.99.22). Catalysed by GTP 3',8-cyclase: moaA (AFA_03060).
2) (8S)-3',8-Cyclo-7,8-dihydroguanosine 5'-triphosphate => Precursor Z. (8S)-3',8-Cyclo-7,8-dihydroguanosine 5'-triphosphate + H2O <=> Precursor Z + Diphosphate (R11372, EC 4.6.1.17). Catalysed by cyclic pyranopterin monophosphate synthase: moaC (AFA_03090).
3) Precursor Z => Molybdopterin. Precursor Z + 2 Thiocarboxy-[sulfur-carrier protein] <=> Molybdopterin + 2 Sulfur-carrier protein (R09395, EC 2.8.1.12). Catalysed by molybdopterin synthase catalytic subunit: AFA_03080.
4) Molybdopterin => Adenylated molybdopterin. ATP + Molybdopterin <=> Diphosphate + Adenylated molybdopterin (R09726, EC 2.7.7.75). Catalysed by molybdopterin adenylyltransferase: moaB (AFA_03075); molybdopterin adenylyltransferase: AFA_03420.
5) Adenylated molybdopterin => Molybdoenzyme molybdenum cofactor. Adenylated molybdopterin + Molybdate <=> Molybdoenzyme molybdenum cofactor + AMP + H2O (R09735, EC 2.10.1.1). Catalysed by molybdopterin molybdotransferase: AFA_03070.

[Tetrahydrofolate biosynthesis, GTP => THF (module M00126, partly present)]
1) GTP => Formamidopyrimidine nucleoside triphosphate. GTP + H2O <=> Formamidopyrimidine nucleoside triphosphate (R00428, EC 3.5.4.16). Catalysed by GTP cyclohydrolase IB: AFA_05195, AFA_08015.
2) Formamidopyrimidine nucleoside triphosphate => 2,5-Diaminopyrimidine nucleoside triphosphate. Formamidopyrimidine nucleoside triphosphate + H2O <=> 2,5-Diaminopyrimidine nucleoside triphosphate + Formate (R05046, EC 3.5.4.16). Catalysed by GTP cyclohydrolase IB: AFA_05195, AFA_08015.
3) 2,5-Diaminopyrimidine nucleoside triphosphate <=> 2,5-Diamino-6-(5'-triphosphoryl-3',4'-trihydroxy-2'-oxopentyl)-amino-4-oxopyrimidine (R05048, EC 3.5.4.16). Catalysed by GTP cyclohydrolase IB: AFA_05195, AFA_08015.
4) 2,5-Diamino-6-(5'-triphosphoryl-3',4'-trihydroxy-2'-oxopentyl)-amino-4-oxopyrimidine => 7,8-Dihydroneopterin 3'-triphosphate. 7,8-Dihydroneopterin 3'-triphosphate + H2O <=> 2,5-Diamino-6-(5'-triphosphoryl-3',4'-trihydroxy-2'-oxopentyl)-amino-4-oxopyrimidine (R04639, EC 3.5.4.16). Catalysed by GTP cyclohydrolase IB: AFA_05195, AFA_08015.
5) 7,8-Dihydroneopterin 3'-triphosphate => Dihydroneopterin phosphate. Reaction R04638. No gene is listed for this step.
6) Dihydroneopterin phosphate => 7,8-Dihydroneopterin. Reaction R04621. No gene is listed for this step.
7) 7,8-Dihydroneopterin => 6-(Hydroxymethyl)-7,8-dihydropterin. 7,8-Dihydroneopterin <=> Glycolaldehyde + 6-(Hydroxymethyl)-7,8-dihydropterin (R03504, EC 4.1.2.25). Catalysed by 7,8-dihydroneopterin aldolase/epimerase/oxygenase: folB (AFA_16660).
8) 6-(Hydroxymethyl)-7,8-dihydropterin => 6-Hydroxymethyl-7,8-dihydropterin diphosphate. ATP + 6-(Hydroxymethyl)-7,8-dihydropterin <=> AMP + 6-Hydroxymethyl-7,8-dihydropterin diphosphate (R03503, EC 2.7.6.3). Catalysed by 2-amino-4-hydroxy-6-hydroxymethyldihydropteridine diphosphokinase: folK (AFA_03895).
9) From the product of step 7: 6-(Hydroxymethyl)-7,8-dihydropterin => Dihydropteroate. 6-(Hydroxymethyl)-7,8-dihydropterin + 4-Aminobenzoate <=> Dihydropteroate + H2O (R03066, EC 2.5.1.15). Catalysed by dihydropteroate synthase: folP (AFA_04180); dihydropteroate synthase type 2: folP (AFA_07950).
10) From the product of step 8: 6-Hydroxymethyl-7,8-dihydropterin diphosphate => Dihydropteroate. 6-Hydroxymethyl-7,8-dihydropterin diphosphate + 4-Aminobenzoate <=> Diphosphate + Dihydropteroate (R03067, EC 2.5.1.15). Catalysed by dihydropteroate synthase: folP; dihydropteroate synthase type 2: folP.
11) Dihydropteroate => Dihydrofolate. ATP + Dihydropteroate + L-Glutamate <=> ADP + Orthophosphate + Dihydrofolate (R02237, EC 6.3.2.12, 6.3.2.17). Catalysed by dihydrofolate synthase / folylpolyglutamate synthase: AFA_10270.
12) Dihydrofolate <=> Tetrahydrofolate. Tetrahydrofolate + NAD+ <=> Dihydrofolate + NADH + H+ (R00936, EC 1.5.1.3). Catalysed by dihydrofolate reductase: AFA_02595. Alternatively: Tetrahydrofolate + NADP+ <=> Dihydrofolate + NADPH + H+ (R00939, EC 1.5.1.3). Catalysed by dihydrofolate reductase: AFA_02595.

[PreQ1 biosynthesis, GTP => 7-Aminomethyl-7-deazaguanine (module M00988, partly present)]
1) GTP => Formamidopyrimidine nucleoside triphosphate. Reaction R00428 (AFA_05195, AFA_08015), as in step 1 of module M00126.
2) Formamidopyrimidine nucleoside triphosphate => 2,5-Diaminopyrimidine nucleoside triphosphate. Reaction R05046 (AFA_05195, AFA_08015), as in step 2 of module M00126.
3) 2,5-Diaminopyrimidine nucleoside triphosphate => 2,5-Diamino-6-(5'-triphosphoryl-3',4'-trihydroxy-2'-oxopentyl)-amino-4-oxopyrimidine. Reaction R05048 (AFA_05195, AFA_08015), as in step 3 of module M00126.
4) 2,5-Diamino-6-(5'-triphosphoryl-3',4'-trihydroxy-2'-oxopentyl)-amino-4-oxopyrimidine => 7,8-Dihydroneopterin 3'-triphosphate. Reaction R04639 (AFA_05195, AFA_08015), as in step 4 of module M00126.
5) 7,8-Dihydroneopterin 3'-triphosphate => 6-Carboxy-5,6,7,8-tetrahydropterin. Reaction R09959. No gene is listed for this step.
6) 6-Carboxy-5,6,7,8-tetrahydropterin => 7-Carboxy-7-carbaguanine. Reaction R10002. No gene is listed for this step.
7) 7-Carboxy-7-carbaguanine => 7-Cyano-7-carbaguanine. 2 ATP + Ammonia + 7-Carboxy-7-carbaguanine <=> 2 AMP + 2 Diphosphate + 7-Cyano-7-carbaguanine (R09978, EC 6.3.4.20). Catalysed by 7-cyano-7-deazaguanine synthase: queC (AFA_14065).
8) 7-Cyano-7-carbaguanine => 7-Aminomethyl-7-carbaguanine. 7-Aminomethyl-7-carbaguanine + 2 NADP+ <=> 7-Cyano-7-carbaguanine + 2 NADPH + 2 H+ (R07605, EC 1.7.1.13). Catalysed by 7-cyano-7-deazaguanine reductase: AFA_11800.

[Further reactions]
  GTP => 2,5-Diamino-6-(5-phospho-D-ribosylamino)pyrimidin-4(3H)-one. GTP + 4 H2O <=> Formate + 2,5-Diamino-6-(5-phospho-D-ribosylamino)pyrimidin-4(3H)-one + 2 Orthophosphate (R00425, EC 3.5.4.25). Catalysed by GTP cyclohydrolase II: ribA (AFA_12500); 3,4-dihydroxy 2-butanone 4-phosphate synthase / GTP cyclohydrolase II: ribB (AFA_14885).
  7,8-Dihydroneopterin => 7,8-Dihydroxanthopterin. 7,8-Dihydroneopterin + Oxygen <=> 7,8-Dihydroxanthopterin + Formate + Glycolaldehyde (R11037, EC 1.13.11.81). Catalysed by 7,8-dihydroneopterin aldolase/epimerase/oxygenase: folB.
  7,8-Dihydroneopterin <=> 7,8-Dihydromonapterin (R11073, EC 5.1.99.8). Catalysed by 7,8-dihydroneopterin aldolase/epimerase/oxygenase: folB.
  Dihydrofolate <=> Folate. Dihydrofolate + NAD+ <=> Folate + NADH + H+ (R02235, EC 1.5.1.3). Catalysed by dihydrofolate reductase: AFA_02595.
  Folate => Tetrahydrofolate. Tetrahydrofolate + 2 NAD+ <=> Folate + 2 NADH + 2 H+ (R00937, EC 1.5.1.3). Catalysed by dihydrofolate reductase: AFA_02595.
  Tetrahydrofolate <=> THF-L-glutamate. ATP + Tetrahydrofolate + L-Glutamate <=> ADP + Orthophosphate + THF-L-glutamate (R00942, EC 6.3.2.17). Catalysed by dihydrofolate synthase / folylpolyglutamate synthase: AFA_10270.
  Folate => Tetrahydrofolate. Tetrahydrofolate + 2 NADP+ <=> Folate + 2 NADPH + 2 H+ (R00940, EC 1.5.1.3). Catalysed by dihydrofolate reductase: AFA_02595.
  Dihydrofolate <=> Folate. Dihydrofolate + NADP+ <=> Folate + NADPH + H+ (R02236, EC 1.5.1.3). Catalysed by dihydrofolate reductase: AFA_02595.
  7,8-Dihydrobiopterin => Tetrahydrobiopterin. Tetrahydrobiopterin + NADP+ <=> 7,8-Dihydrobiopterin + NADPH + H+ (R11765, EC 1.5.1.3). Catalysed by dihydrofolate reductase: AFA_02595.
  Molybdoenzyme molybdenum cofactor => Guanylyl molybdenum cofactor. Molybdoenzyme molybdenum cofactor + GTP <=> Guanylyl molybdenum cofactor + Diphosphate (R11581, EC 2.7.7.77). Catalysed by molybdenum cofactor guanylyltransferase: mobA (AFA_03065).
  Molybdoenzyme molybdenum cofactor => Cytidylyl molybdenum cofactor. Molybdoenzyme molybdenum cofactor + CTP <=> Cytidylyl molybdenum cofactor + Diphosphate (R11582, EC 2.7.7.76). Catalysed by molybdenum cofactor cytidylyltransferase: AFA_14950.
  Chorismate => 4-Amino-4-deoxychorismate. Chorismate + L-Glutamine <=> 4-Amino-4-deoxychorismate + L-Glutamate (R01716, EC 2.6.1.85). Catalysed by para-aminobenzoate synthetase component I: pabB (AFA_03515).
  4-Amino-4-deoxychorismate => 4-Aminobenzoate. 4-Amino-4-deoxychorismate <=> 4-Aminobenzoate + Pyruvate (R05553, EC 4.1.3.38). Catalysed by 4-amino-4-deoxychorismate lyase: AFA_03510.
  THF-polyglutamate <=> THF-polyglutamate. ATP + THF-polyglutamate(n) + L-Glutamate <=> ADP + Orthophosphate + THF-polyglutamate(n+1) (R04241, EC 6.3.2.17). Catalysed by dihydrofolate synthase / folylpolyglutamate synthase: AFA_10270.

[Compounds on the reference map, across all species]
GTP; Tetrahydrofolate; 5-Phospho-alpha-D-ribose 1-diphosphate; 4-Hydroxybenzoate; Chorismate; Glycolaldehyde; Dihydrobiopterin; Tetrahydrobiopterin; Dihydrofolate; Folate; 4-Aminobenzoate; Sepiapterin; Dihydropteroate; 5,6,7,8-Tetrahydromethanopterin; 6-(Hydroxymethyl)-7,8-dihydropterin; 2,5-Diamino-6-(5-phospho-D-ribosylamino)pyrimidin-4(3H)-one; Pyrimidodiazepine; 7,8-Dihydrobiopterin; THF-polyglutamate; 6-Pyruvoyltetrahydropterin; 6-Lactoyl-5,6,7,8-tetrahydropterin; 6-Hydroxymethyl-7,8-dihydropterin diphosphate; 7,8-Dihydroneopterin; 7,8-Dihydroneopterin 3'-triphosphate; Formamidopyrimidine nucleoside triphosphate; 2,5-Diaminopyrimidine nucleoside triphosphate; Molybdopterin; Dihydroneopterin phosphate; Neopterin; 7,8-Dihydromethanopterin; 2,5-Diamino-6-(5'-triphosphoryl-3',4'-trihydroxy-2'-oxopentyl)-amino-4-oxopyrimidine; Biopterin; THF-L-glutamate; 4-Amino-4-deoxychorismate; 4a-Hydroxytetrahydrobiopterin; 7-Cyano-7-carbaguanine; 7-Aminomethyl-7-carbaguanine; Molybdoenzyme molybdenum cofactor; Precursor Z; Tetrahydrosarcinapterin; Adenylated molybdopterin; Guanylyl molybdenum cofactor; 6-Carboxy-5,6,7,8-tetrahydropterin; 7-Carboxy-7-carbaguanine; L-threo-Tetrahydrobiopterin; 4-(beta-D-Ribofuranosyl)aniline 5'-phosphate; N-[(7,8-Dihydropterin-6-yl)methyl]-4-(beta-D-ribofuranosyl)aniline 5'-phosphate; 7,8-Dihydroneopterin 2'-phosphate; 7,8-Dihydroneopterin 2',3'-cyclic phosphate; 5,6,7,8-Tetrahydromonapterin; 7,8-Dihydromonapterin; 7,8-Dihydroxanthopterin; 7,8-Dihydromonapterin 3'-triphosphate; 4-(beta-D-Ribofuranosyl)phenol 5'-phosphate; (8S)-3',8-Cyclo-7,8-dihydroguanosine 5'-triphosphate; Cytidylyl molybdenum cofactor; Thio-molybdenum cofactor; 6-(1'-Hydroxy-2'-oxopropyl)-tetrahydropterin

[Modules complete in this genome]
  Molybdenum cofactor biosynthesis, GTP => molybdenum cofactor (M00880)

[Related pathways]
  Purine metabolism; Benzoate degradation; Phenylalanine, tyrosine and tryptophan biosynthesis; One carbon pool by folate; Methane metabolism
